Folate metabolism in Latilactobacillus curvatus
Subsystem of Latilactobacillus_curvatus_ELA214388_testmultiplegenomes (TheMEMOLab/SalmonMicrobialGenomeAtlas_SMGA), a genome-scale metabolic model of Latilactobacillus curvatus. It holds 13 reactions and 9 genes.

1. dihydrofolate synthase, EC 6.3.2.12, 6.3.2.17
   ATP + Dihydropteroate + L-glutamate => ADP + 7,8-Dihydrofolate + H+ + phosphate  (cytosol)
   Genes: Latilactobacillus_curvatus_ELA214388__testmultiplegenomes.RAST.CDS.579 and Latilactobacillus_curvatus_ELA214388__testmultiplegenomes.RAST.CDS.579

2. dihydrofolate reductase
   7,8-Dihydrofolate + NADP+ <=> Folate + NADPH  (cytosol)
   Genes: Latilactobacillus_curvatus_ELA214388__testmultiplegenomes.RAST.CDS.750

3. Dihydrofolate Reductase, EC 1.5.1.3
   7,8-Dihydrofolate + H+ + NADPH <=> NADP+ + 5,6,7,8-Tetrahydrofolate  (cytosol)
   Genes: Latilactobacillus_curvatus_ELA214388__testmultiplegenomes.RAST.CDS.750

4. Formate-Tetrahydrofolate Ligase
   ATP + Formate + 5,6,7,8-Tetrahydrofolate => 10-Formyltetrahydrofolate + ADP + phosphate  (cytosol)
   Genes: Latilactobacillus_curvatus_ELA214388__testmultiplegenomes.RAST.CDS.696

5. Folylpolyglutamate Synthetase (10Fthf)
   10-Formyltetrahydrofolate + ATP + 4 L-glutamate => 10-formyltetrahydrofolate-[Glu](5) + ADP + 3 H2O + H+ + phosphate  (cytosol)
   Genes: Latilactobacillus_curvatus_ELA214388__testmultiplegenomes.RAST.CDS.579 and Latilactobacillus_curvatus_ELA214388__testmultiplegenomes.RAST.CDS.579

6. Methenyltetrahydrofolate Cyclohydrolase, EC 1.5.1.15, 3.5.4.9
   H2O + 5,10-Methenyltetrahydrofolate <=> 10-Formyltetrahydrofolate + H+  (cytosol)
   Genes: Latilactobacillus_curvatus_ELA214388__testmultiplegenomes.RAST.CDS.986

7. rxn03005
   N2-Formyl-N1-(5-phospho-D-ribosyl)glycinamide + 2 H+ + 5,6,7,8-Tetrahydrofolate <=> N1-(5-Phospho-D-ribosyl)glycinamide + H2O + 5,10-Methenyltetrahydrofolate  (cytosol)
   Genes: Latilactobacillus_curvatus_ELA214388__testmultiplegenomes.RAST.CDS.998

8. aminomethyltransferase
   5-formyltetrahydrofolate(2-) + H+ <=> H2O + 5,10-Methenyltetrahydrofolate  (cytosol)
   Genes: Latilactobacillus_curvatus_ELA214388__testmultiplegenomes.RAST.CDS.465

9. Methylenetetrahydrofolate Dehydrogenase (NADP), EC 1.5.1.5
   5,10-Methylenetetrahydrofolate + NADP+ <=> 5,10-Methenyltetrahydrofolate + NADPH  (cytosol)
   Genes: Latilactobacillus_curvatus_ELA214388__testmultiplegenomes.RAST.CDS.986

10. 5-Formethyltetrahydrofolate Cyclo-Ligase, EC 6.3.3.2
   5-formyltetrahydrofolate(2-) + ATP => ADP + 5,10-Methenyltetrahydrofolate + phosphate  (cytosol)
   Genes: Latilactobacillus_curvatus_ELA214388__testmultiplegenomes.RAST.CDS.268

11. methylenetetrahydrofolate reductase NADPH2
   5-Methyltetrahydrofolate + NADP+ <=> 2 H+ + 5,10-Methylenetetrahydrofolate + NADPH  (cytosol)

12. 2-Amino-4-Hydroxy-6- (Erythro-1, 2, 3-Trihydroxypropyl) Dihydropteridine Triphosphate 7, 8-8, 9-Dihydrolase, EC 3.5.4.16
   7,8-dihydroneopterin 3-triphosphate(4-) + H2O => 2,5-Diamino-6-(5-triphosphoryl-3,4-trihydroxy-2-oxopentyl)- amino-4-oxopyrimidine  (cytosol)
   Genes: Latilactobacillus_curvatus_ELA214388__testmultiplegenomes.RAST.CDS.619

13. GTP 7, 8-8, 9-Dihydrolase, EC 3.5.4.16
   2,5-Diaminopyrimidine nucleoside triphosphate => 2,5-Diamino-6-(5-triphosphoryl-3,4-trihydroxy-2-oxopentyl)- amino-4-oxopyrimidine  (cytosol)
   Genes: Latilactobacillus_curvatus_ELA214388__testmultiplegenomes.RAST.CDS.1979

Genes: Latilactobacillus_curvatus_ELA214388__testmultiplegenomes.RAST.CDS.750, Latilactobacillus_curvatus_ELA214388__testmultiplegenomes.RAST.CDS.579, Latilactobacillus_curvatus_ELA214388__testmultiplegenomes.RAST.CDS.465, Latilactobacillus_curvatus_ELA214388__testmultiplegenomes.RAST.CDS.268, Latilactobacillus_curvatus_ELA214388__testmultiplegenomes.RAST.CDS.696, Latilactobacillus_curvatus_ELA214388__testmultiplegenomes.RAST.CDS.986, Latilactobacillus_curvatus_ELA214388__testmultiplegenomes.RAST.CDS.998, Latilactobacillus_curvatus_ELA214388__testmultiplegenomes.RAST.CDS.619, Latilactobacillus_curvatus_ELA214388__testmultiplegenomes.RAST.CDS.1979